One subsystem of Escherichia coli K12 SEED model (ModelSEED/ProjectNotebooks), a genome-scale metabolic model of Escherichia coli K-12: 3 reactions and 3 genes.

reaction | equation | compartment | EC | gene rule | PMID
UDPglucose:D-glucose-6-phosphate 1-alpha-D-glucosyltransferase | UDP-glucose + D-glucose-6-phosphate <=> UDP + Trehalose 6-phosphate | cytosol | 2.4.1.15 | peg.1880 | -
Trehalose-6-phosphate phosphohydrolase | H2O + Trehalose 6-phosphate => Phosphate + H+ + TRHL | cytosol | 3.1.3.12 | peg.1881 | -
alpha,alpha-Trehalose:orthophosphate beta-D-glucosyltransferase | Phosphate + H+ + TRHL <=> D-Glucose + beta-D-Glucose 1-phosphate | cytosol | 2.4.1.64 | peg.1304 | -

Genes: peg.1880, peg.1304, peg.1881

Subsystem: Trehalose Biosynthesis